One subsystem of AGORA2 Escherichia coli NCCP15647, a genome-scale metabolic model of Escherichia coli NCCP15647, version 2.01: 18 reactions and 31 genes.

1. 5-Hydroxy-L-Tryptophan Decarboxy-Lyase, EC 4.1.1.28
   5-hydroxy-L-tryptophan + proton => Carbon dioxide + Serotonin  (cytosol)
   Genes: WA3_RS0110350 or WP_001005579.1

2. 5-Hydroxykynurenamine Decarboxy-Lyase, EC 4.1.1.28
   5-hydroxykynurenine + proton => 5-Hydroxykynurenamine + Carbon dioxide  (cytosol)
   Genes: WP_001005579.1 or WA3_RS0110350

3. Acetyl Coenzyme A C-Acetyltransferase, EC 2.3.1.9
   2 Acetyl-CoA <=> Acetoacetyl-CoA + Coenzyme A  (cytosol)
   Genes: (WA3_RS0107485 or WP_000531954.1 or WA3_RS0117330 or WP_000438791.1 or WA3_RS0104670 or WA3_RS0118595) or (WA3_RS0117330 or WP_000786543.1 or WP_000656022.1 or WP_001206184.1 or WP_001154418.1 or WA3_RS0107485 or WA3_RS0118595 or WA3_RS0104670 or WA3_RS0112990)

4. anthranilate synthase, EC 4.1.3.27
   chorismate + L-glutamine => anthranilate + L-glutamate + proton + Pyruvate  (cytosol)
   Genes: 1169663.3.4469_1.peg or 1169663.3.4470_2_5.peg

5. anthranilate phosphoribosyltransferase, EC 2.4.2.18
   anthranilate + 5-Phospho-alpha-D-ribose 1-diphosphate => Diphosphate + N-(5-Phospho-D-ribosyl)anthranilate  (cytosol)
   Genes: 1169663.3.4470_2_5.peg

6. phosphoribosylanthranilate isomerase, EC 5.3.1.24
   N-(5-Phospho-D-ribosyl)anthranilate <=> 1-(2-Carboxyphenylamino)-1-deoxy-D-ribulose 5-phosphate  (cytosol)
   Genes: 1169663.3.4471_9_6.peg

7. indole-3-glycerol-phosphate synthase, EC 4.1.1.48
   1-(2-Carboxyphenylamino)-1-deoxy-D-ribulose 5-phosphate + proton => C-(3-Indolyl)-glycerol 3-phosphate + Carbon dioxide + Water  (cytosol)
   Genes: 1169663.3.4471_9_6.peg

8. tryptophan synthase (indoleglycerol phosphate), EC 4.2.1.20
   C-(3-Indolyl)-glycerol 3-phosphate + L-serine => Glyceraldehyde 3-phosphate + Water + L-tryptophan  (cytosol)
   Genes: 1169663.3.4472_11.peg or 1169663.3.4473_10.peg

9. (1S,2R)-1-C-(indol-3-yl)glycerol 3-phosphate, EC 4.2.1.20
   C-(3-Indolyl)-glycerol 3-phosphate <=> Glyceraldehyde 3-phosphate + Indole  (cytosol)
   Genes: (WA3_RS0122795 and WA3_RS0122800) or WA3_RS0123510

10. tryptophan synthase (indole), EC 4.2.1.122, 4.2.1.20
   Indole + L-serine => Water + L-tryptophan  (cytosol)
   Genes: (WA3_RS0122800 and WA3_RS0122795) or WA3_RS0123510

11. L-Tryptophan Decarboxy-Lyase, EC 4.1.1.28
   proton + L-tryptophan => Carbon dioxide + Tryptamine  (cytosol)
   Genes: WP_001005579.1 or WA3_RS0110350

12. Tryptophan 2-monooxygenase, EC 1.13.12.3
   O2 + L-tryptophan => Carbon dioxide + Water + Indole-3-acetamide  (cytosol)

13. Tryptophanase (L-tryptophan) irreversible
   Water + L-tryptophan => Indole + Ammonium + Pyruvate  (cytosol)

14. anthranilate synthase 2, EC 4.1.3.27
   chorismate + Ammonium => anthranilate + Water + proton + Pyruvate  (cytosol)
   Genes: (WA3_RS0122785 and WA3_RS0122780) or (WP_000052173.1 or WA3_RS0123345)

15. 5-(2-Formylethyl)-4,6-dihydroxypicolinate: NADP+ Oxidoreductase
   5-(beta-Formylethyl)-4,6-dihydroxypicolinate + Water + Nicotinamide adenine dinucleotide phosphate <=> 5-(beta-Carboxyethyl)-4,6-dihydroxypicolinate + 2 proton + Nicotinamide adenine dinucleotide phosphate - reduced  (cytosol)
   Genes: WP_001289165.1 or WA3_RS0116695 or WP_000799956.1

16. 5-(2-Formylethyl)-4,6-dihydroxypicolinate: NAD+ Oxidoreductase
   5-(beta-Formylethyl)-4,6-dihydroxypicolinate + Water + Nicotinamide adenine dinucleotide <=> 5-(beta-Carboxyethyl)-4,6-dihydroxypicolinate + 2 proton + Nicotinamide adenine dinucleotide - reduced  (cytosol)
   Genes: WP_000799956.1 or WA3_RS0116695 or WP_001289165.1

17. Catalase, EC 1.11.1.6
   2 3-hydroxyanthranilate + 4 O2 => Cinnavalininate + 2 Hydrogen peroxide + 4 proton + 2 superoxide  (cytosol)
   Genes: WA3_RS0110415 or WA3_RS0119520

18. Picolinic Acid Decarboxylase, EC 4.1.1.45
   cis,cis-2-amino-3-(3-oxoprop-1-enyl)but-2-enedioate + proton => 2-aminomuconate 6-semialdehyde(1-) + Carbon dioxide  (cytosol)
   Genes: WP_001265681.1

Subsystem: Tryptophan metabolism